One subsystem of MEint283_SEED_model (joshamilton/Hamilton_acI_2017), a genome-scale metabolic model of an organism or community that the file does not name: 4 reactions and 2 genes.
The model file names no subsystems; reactions are grouped by the subsystem or pathway that their identifiers have in BiGG, VMH, KEGG or MetaCyc, so a group may be only a fragment of its pathway.

- H2O + Glycerophosphoethanolamine → Aminoethanol + Glycerol-3-phosphate in the cytosol_0. sn-Glycero-3-phosphoethanolamine glycerophosphohydrolase (EC 3.1.4.2), encoded by MEint283_CDS_1079.
- NADP + Glycerol-3-phosphate ⇌ H+ + Glycerone-phosphate + NADPH in the cytosol_0. sn-Glycerol-3-phosphate:NADP+ 2-oxidoreductase (EC 1.1.1.261), encoded by MEint283_CDS_997.
- Glycerol-3-phosphate + NAD ⇌ H+ + NADH + Glycerone-phosphate in the cytosol_0. sn-Glycerol-3-phosphate:NAD+ 2-oxidoreductase (EC 1.1.1.8), encoded by MEint283_CDS_997.
- Glycerophosphocholine + H2O → Glycerol-3-phosphate + Choline in the cytosol_0. sn-Glycero-3-phosphocholine glycerophosphohydrolase (EC 3.1.4.2), encoded by MEint283_CDS_1079.

Subsystem: Glycerophospholipid metabolism